Arginine and proline metabolism in Thauera sp. (strain MZ1T)
Subsystem of Path2Models BMID000000140233, a genome-scale metabolic model of Thauera sp. (strain MZ1T). It holds 49 reactions and 69 genes.
The model assigns no subsystems; reactions are grouped by the KEGG pathway of their KEGG reaction, so a group may be only a fragment of its pathway. Arrows are two-way because the pipeline did not curate directions.

1. 2-(Nomega-L-arginino)succinate arginine-lyase (fumarate-forming) (MNXR782_i), EC 4.3.2.1
   L-argininium(1+) + fumarate(2-) ⇌ (N(omega)-L-arginino)succinate(1-)  (intracellular)
   Genes: Tmz1t_1433 or MetaCyc_GHEJ_1444_MONOMER

2. L-Citrulline:L-aspartate ligase (AMP-forming) (MNXR783_i), EC 6.3.4.5
   H(+) + diphosphate(3-) + AMP + (N(omega)-L-arginino)succinate(1-) ⇌ L-citrulline zwitterion + ATP + L-aspartate(1-)  (intracellular)
   Genes: Tmz1t_2674 or MetaCyc_GHEJ_2611_MONOMER

3. Carbamoyl-phosphate:L-ornithine carbamoyltransferase (MNXR3940_i), EC 2.1.3.3
   H(+) + L-citrulline zwitterion + phosphate ⇌ L-ornithinium(1+) + carbamoyl phosphate(2-)  (intracellular)
   Genes: MetaCyc_GHEJ_2612_MONOMER

4. L-Arginine amidinohydrolase (MNXR780_i), EC 3.5.3.1
   H2O + L-argininium(1+) ⇌ L-ornithinium(1+) + urea  (intracellular)
   Genes: Tmz1t_2557 or MetaCyc_GHEJ_2493_MONOMER

5. N2-Acetyl-L-ornithine:L-glutamate N-acetyltransferase (MNXR33559_i), EC 2.3.1.35
   L-ornithinium(1+) + N-acetyl-L-glutamate(2-) ⇌ N(2)-acetyl-L-ornithine zwitterion + L-glutamate  (intracellular)
   Genes: Tmz1t_3417 or MetaCyc_GHEJ_3378_MONOMER

6. N2-Acetyl-L-ornithine:2-oxoglutarate aminotransferase (MNXR30610_i), EC 2.6.1.11
   2-oxoglutarate + N(2)-acetyl-L-ornithine zwitterion ⇌ 2-acetamido-5-oxopentanoate + L-glutamate  (intracellular)
   Genes: Tmz1t_0982 or Tmz1t_2676 or MetaCyc_GHEJ_2613_MONOMER or MetaCyc_GHEJ_989_MONOMER

7. N-acetyl-L-glutamate-5-semialdehyde:NADP+ 5-oxidoreductase (phosphrylating) (MNXR571_i), EC 1.2.1.38
   H(+) + N-acetyl-L-gamma-glutamyl phosphate(3-) + NADPH ⇌ 2-acetamido-5-oxopentanoate + NADP(+) + phosphate  (intracellular)
   Genes: Tmz1t_1234 or MetaCyc_GHEJ_1243_MONOMER

8. L-Glutamate:NADP+ oxidoreductase (deaminating) (MNXR33333_i), EC 1.4.1.13, 1.4.1.2, 1.4.1.3, 1.4.1.4
   H2O + NADP(+) + L-glutamate ⇌ H(+) + NH4(+) + 2-oxoglutarate + NADPH  (intracellular)
   Genes: Tmz1t_1333 or Tmz1t_0452 or Tmz1t_0842 or Tmz1t_0843 or Tmz1t_1660 or MetaCyc_GHEJ_849_MONOMER or MetaCyc_GHEJ_457_MONOMER

9. L-glutamate:NAD+ oxidoreductase (deaminating) (MNXR32818_i), EC 1.4.1.2, 1.4.1.3, 1.4.1.4
   H2O + NAD(+) + L-glutamate ⇌ H(+) + NADH(2-) + NH4(+) + 2-oxoglutarate  (intracellular)
   Genes: Tmz1t_1660 or Tmz1t_1333 or Tmz1t_0452 or Tmz1t_0842 or Tmz1t_0843 or MetaCyc_GHEJ_1678_MONOMER

10. N2-succinyl-L-ornithine:2-oxoglutarate 5-aminotransferase (MNXR32423_i), EC 2.6.1.81
   N(2)-succinyl-L-ornithinate(1-) + 2-oxoglutarate ⇌ N-succinyl-L-glutamic 5-semialdehyde(2-) + L-glutamate  (intracellular)
   Genes: MetaCyc_GHEJ_989_MONOMER

11. L-Glutamate:ammonia ligase (ADP-forming) (MNXR32767_i), EC 6.3.1.2
   H(+) + L-glutamine zwitterion + ADP + phosphate ⇌ NH4(+) + ATP + L-glutamate  (intracellular)
   Genes: Tmz1t_3648 or MetaCyc_GHEJ_3612_MONOMER

12. (S)-1-pyrroline-5-carboxylate:NAD+ oxidoreductase (MNXR32068_i), EC 1.5.1.-, 1.5.1.12
   2 H2O + (S)-1-pyrroline-5-carboxylate + NAD(+) ⇌ H(+) + NADH(2-) + L-glutamate  (intracellular)
   Genes: Tmz1t_0570

13. (S)-1-pyrroline-5-carboxylate:NADP+ oxidoreductase (MNXR32829_i), EC 1.5.1.12
   2 H2O + (S)-1-pyrroline-5-carboxylate + NADP(+) ⇌ H(+) + NADPH + L-glutamate  (intracellular)
   Genes: Tmz1t_0570 or MetaCyc_GHEJ_575_MONOMER

14. acetyl-CoA:L-glutamate N-acetyltransferase (MNXR30582_i), EC 2.1.4.1, 2.3.1.1
   H(+) + CoA + N-acetyl-L-glutamate(2-) ⇌ acetyl-CoA(4-) + L-glutamate  (intracellular)
   Genes: Tmz1t_1522 or Tmz1t_3417 or MetaCyc_GHEJ_1533_MONOMER or MetaCyc_GHEJ_3378_MONOMER

15. L-Glutamate 5-semialdehyde:NAD+ oxidoreductase (MNXR32297_i), EC 1.5.1.12
   H2O + L-glutamic 5-semialdehyde zwitterion + NAD(+) ⇌ 2 H(+) + NADH(2-) + L-glutamate  (intracellular)
   Genes: Tmz1t_0570

16. ATP:L-glutamate 5-phosphotransferase (MNXR32778_i), EC 2.7.2.11
   ATP + L-glutamate ⇌ L-gamma-glutamyl phosphate(2-) + ADP  (intracellular)
   Genes: Tmz1t_1630 or MetaCyc_GHEJ_1647_MONOMER

17. L-glutamate-5-semialdehyde:NADP+ 5-oxidoreductase (phosphorylating) (MNXR2454_i), EC 1.2.1.41
   H(+) + L-gamma-glutamyl phosphate(2-) + NADPH ⇌ L-glutamic 5-semialdehyde zwitterion + NADP(+) + phosphate  (intracellular)
   Genes: Tmz1t_1199 or MetaCyc_GHEJ_1208_MONOMER

18. R03314 (MNXR2453_i)
   H(+) + H2O + (S)-1-pyrroline-5-carboxylate ⇌ L-glutamic 5-semialdehyde zwitterion  (intracellular)

19. L-Proline:NADP+ 5-oxidoreductase (MNXR55820_i), EC 1.5.1.2
   2 H(+) + (S)-1-pyrroline-5-carboxylate + NADPH ⇌ L-proline + NADP(+)  (intracellular)
   Genes: Tmz1t_3701 or Tmz1t_0570 or MetaCyc_GHEJ_3670_MONOMER

20. trans-4-Hydroxy-L-proline:NADP+ 5-oxidoreductase (MNXR3012_i), EC 1.5.1.12, 1.5.1.2
   H(+) + H(+) + NADPH + 1-pyrroline-3-hydroxy-5-carboxylate ⇌ NADP(+) + trans-4-hydroxy-L-proline zwitterion  (intracellular)
   Genes: Tmz1t_3701

21. trans-4-Hydroxy-L-proline:NAD+ 5-oxidoreductase (MNXR3011_i), EC 1.5.1.12, 1.5.1.2
   H(+) + H(+) + NADH(2-) + 1-pyrroline-3-hydroxy-5-carboxylate ⇌ NAD(+) + trans-4-hydroxy-L-proline zwitterion  (intracellular)
   Genes: Tmz1t_3701

22. trans-4-Hydroxy-L-proline:(acceptor) oxidoreductase (MNXR59472_i), EC 1.5.-.-, 1.5.1.12, 1.5.99.8
   H(+) + FADH2 + 1-pyrroline-3-hydroxy-5-carboxylate ⇌ trans-4-hydroxy-L-proline zwitterion + FAD  (intracellular)
   Genes: Tmz1t_3701

23. L-Proline:NAD+ 5-oxidoreductase (MNXR4062_i), EC 1.5.1.2, 1.5.99.8
   H(+) + H(+) + NADH(2-) + (S)-1-pyrroline-5-carboxylate ⇌ L-proline + NAD(+)  (intracellular)
   Genes: Tmz1t_3701 or Tmz1t_0570

24. L-1-Pyrroline-3-hydroxy-5-carboxylate:NAD+ oxidoreductase (MNXR26532_i), EC 1.5.1.-, 1.5.1.12
   2 H2O + NAD(+) + 1-pyrroline-3-hydroxy-5-carboxylate ⇌ H(+) + NADH(2-) + 4-hydroxy-L-glutamate(1-)  (intracellular)
   Genes: Tmz1t_0570 or MetaCyc_GHEJ_575_MONOMER

25. L-1-Pyrroline-3-hydroxy-5-carboxylate:NADP+ oxidoreductase (MNXR26535_i), EC 1.5.1.12
   2 H2O + NADP(+) + 1-pyrroline-3-hydroxy-5-carboxylate ⇌ H(+) + 4-hydroxy-L-glutamate(1-) + NADPH  (intracellular)
   Genes: Tmz1t_0570

26. L-erythro-4-Hydroxyglutamate:NAD+ oxidoreductase (MNXR54919_i), EC 1.5.1.12, 1.5.99.8
   H2O + L-4-hydroxyglutamate semialdehyde + NAD(+) ⇌ 2 H(+) + NADH(2-) + 4-hydroxy-L-glutamate(1-)  (intracellular)
   Genes: Tmz1t_0570

27. 4-aminobutanal:NAD+ 1-oxidoreductase (MNXR337_i), EC 1.2.1.-, 1.2.1.19, 1.2.1.3
   H2O + 4-ammoniobutanal + NAD(+) ⇌ 2 H(+) + NADH(2-) + 4-aminobutanoate  (intracellular)
   Genes: Tmz1t_2872 or Tmz1t_3946

28. 4-Aminobutyraldehyde:NAD+ oxidoreductase (MNXR14923_i), EC 1.2.1.3
   H2O + 4-ammoniobutanal + NADP(+) ⇌ 2 H(+) + 4-aminobutanoate + NADPH  (intracellular)
   Genes: Tmz1t_2872 or Tmz1t_3946

29. N4-Acetylaminobutanal:NAD+ oxidoreductase (MNXR3689_i), EC 1.2.1.3
   2 H(+) + NADH(2-) + 4-acetamidobutanoate ⇌ 4-acetamidobutanal + H2O + NAD(+)  (intracellular)
   Genes: Tmz1t_2872 or Tmz1t_3946 or MetaCyc_GHEJ_1862_MONOMER or MetaCyc_GHEJ_2923_MONOMER or MetaCyc_GHEJ_3917_MONOMER or MetaCyc_GHEJ_4016_MONOMER or MetaCyc_GHEJ_2810_MONOMER

30. N-succinyl-L-glutamate 5-semialdehyde:NAD+ oxidoreductase (MNXR4831_i), EC 1.2.1.71
   2 H(+) + NADH(2-) + N-(3-carboxylatopropanoyl)-L-glutamate(3-) ⇌ N-succinyl-L-glutamic 5-semialdehyde(2-) + H2O + NAD(+)  (intracellular)
   Genes: MetaCyc_GHEJ_1862_MONOMER or MetaCyc_GHEJ_2923_MONOMER or MetaCyc_GHEJ_3917_MONOMER or MetaCyc_GHEJ_4016_MONOMER

31. L-proline:(acceptor) oxidoreductase (MNXR56693_i), EC 1.5.99.8
   H(+) + AH2 + (S)-1-pyrroline-5-carboxylate ⇌ L-proline + an oxidized electron acceptor  (intracellular)
   Genes: Tmz1t_0570 or Tmz1t_3701 or MetaCyc_GHEJ_575_MONOMER

32. R00135 (MNXR59113_i), EC 3.4.11.5
   H2O + a peptide ⇌ L-proline + a peptide  (intracellular)
   Genes: Tmz1t_2835

33. L-ornithine ammonia-lyase (cyclizing; L-proline-forming) (MNXR3985_i), EC 4.3.1.12
   L-ornithinium(1+) ⇌ L-proline + NH4(+)  (intracellular)
   Genes: Tmz1t_0586 or MetaCyc_GHEJ_591_MONOMER

34. Urea amidohydrolase (MNXR5297_i), EC 3.5.1.5
   2 H(+) + urea + H2O ⇌ CO(2) + 2 NH4(+)  (intracellular)
   Genes: Tmz1t_3937 or Tmz1t_3938 or Tmz1t_3939 or MetaCyc_GHEJ_3908_MONOMER or MetaCyc_GHEJ_3909_MONOMER or MetaCyc_GHEJ_3910_MONOMER

35. L-arginine carboxy-lyase (agmatine-forming) (MNXR778_i), EC 4.1.1.19
   H(+) + L-argininium(1+) ⇌ CO(2) + agmatinium(2+)  (intracellular)
   Genes: Tmz1t_1590

36. urea-1-carboxylate amidohydrolase (MNXR681_i), EC 3.5.1.54
   3 H(+) + urea-1-carboxylate + H2O ⇌ 2 CO(2) + 2 NH4(+)  (intracellular)
   Genes: MetaCyc_GHEJ_526_MONOMER

37. ATP:carbamate phosphotransferase (MNXR1064_i), EC 2.7.2.2
   2 H(+) + carbamoyl phosphate(2-) + ADP ⇌ CO(2) + NH4(+) + ATP  (intracellular)

38. N2-succinyl-L-arginine iminohydrolase (decarboxylating) (MNXR4763_i), EC 2.6.1.69, 3.5.3.23
   2 H(+) + N(2)-(3-carboxylatopropionyl)-L-arginine(1-) + 2 H2O ⇌ N(2)-succinyl-L-ornithinate(1-) + CO(2) + 2 NH4(+)  (intracellular)

39. S-adenosyl-L-methionine carboxy-lyase [(5-deoxy-5-adenosyl)(3-aminopropyl)methylsulfonium-forming] (MNXR484_i), EC 4.1.1.50
   H(+) + S-adenosyl-L-methionine ⇌ CO(2) + S-adenosylmethioninaminium  (intracellular)

40. S-adenosylmethioninamine:putrescine 3-aminopropyltransferase (MNXR4892_i), EC 2.5.1.16
   H(+) + spermidine(3+) + 5'-S-methyl-5'-thioadenosine ⇌ putrescine + S-adenosylmethioninaminium  (intracellular)
   Genes: Tmz1t_4087 or MetaCyc_GHEJ_2317_MONOMER or MetaCyc_GHEJ_4057_MONOMER

41. S-adenosylmethioninamine:spermidine 3-aminopropyltransferase (MNXR4895_i), EC 2.5.1.16, 2.5.1.22
   H(+) + 5'-S-methyl-5'-thioadenosine + spermine(4+) ⇌ spermidine(3+) + S-adenosylmethioninaminium  (intracellular)
   Genes: Tmz1t_4087

42. Carbon-dioxide:ammonia ligase (ADP-forming,carbamate-phosphorylating) (MNXR6370_i), EC 6.3.4.16
   3 H(+) + carbamoyl phosphate(2-) + 2 ADP + phosphate ⇌ CO(2) + NH4(+) + H2O + 2 ATP  (intracellular)
   Genes: MetaCyc_GHEJ_1749_MONOMER or MetaCyc_GHEJ_1750_MONOMER or MetaCyc_GHEJ_1963_MONOMER

43. L-Glutamine amidohydrolase (MNXR32746_i), EC 1.4.1.13, 1.4.7.1, 3.5.1.2, 3.5.1.38, 4.3.3.6, 6.3.5.4, 6.3.5.5
   H2O + L-glutamine zwitterion ⇌ NH4(+) + L-glutamate  (intracellular)
   Genes: Tmz1t_3648 or MetaCyc_GHEJ_756_MONOMER or MetaCyc_GHEJ_849_MONOMER or MetaCyc_GHEJ_1749_MONOMER or MetaCyc_GHEJ_1750_MONOMER or MetaCyc_GHEJ_1963_MONOMER or MetaCyc_GHEJ_3201_MONOMER or MetaCyc_GHEJ_848_MONOMER or MetaCyc_GHEJ_3219_MONOMER

44. N-succinyl-L-glutamate amidohydrolase (MNXR32394_i), EC 3.5.1.96
   succinate(2-) + L-glutamate ⇌ N-(3-carboxylatopropanoyl)-L-glutamate(3-) + H2O  (intracellular)

45. N2-Acetyl-L-ornithine amidohydrolase (MNXR437_i), EC 3.5.1.14, 3.5.1.16
   H2O + N(2)-acetyl-L-ornithine zwitterion ⇌ L-ornithinium(1+) + acetate  (intracellular)
   Genes: Tmz1t_3417 or MetaCyc_GHEJ_3298_MONOMER

46. Creatine amidinohydrolase (MNXR7024_i), EC 3.5.3.3
   H2O + creatine zwitterion ⇌ urea + sarcosine  (intracellular)

47. ATP:N-acetyl-L-glutamate 5-phosphotransferase (MNXR382_i), EC 2.7.2.8
   ATP + N-acetyl-L-glutamate(2-) ⇌ N-acetyl-L-gamma-glutamyl phosphate(3-) + ADP  (intracellular)
   Genes: Tmz1t_1164 or MetaCyc_GHEJ_1171_MONOMER

48. N-Methylimidazolidine-2,4-dione amidohydrolase (ATP-hydrolysing) (MNXR6117_i), EC 3.5.2.14
   2 H(+) + N-carbamoylsarcosinate + ADP + phosphate ⇌ N-methylhydantoin + 2 H2O + ATP  (intracellular)
   Genes: Tmz1t_3471

49. Creatinine amidohydrolase (MNXR6028_i), EC 3.5.2.10
   creatinine + H2O ⇌ creatine zwitterion  (intracellular)
   Genes: Tmz1t_2461 or MetaCyc_GHEJ_2397_MONOMER

Genes: Tmz1t_3937, Tmz1t_3938, Tmz1t_3939, MetaCyc_GHEJ_3908_MONOMER, MetaCyc_GHEJ_3909_MONOMER, MetaCyc_GHEJ_3910_MONOMER, Tmz1t_2674, MetaCyc_GHEJ_2611_MONOMER, Tmz1t_1433, MetaCyc_GHEJ_1444_MONOMER, Tmz1t_1660, Tmz1t_1333, Tmz1t_0452, Tmz1t_0842, Tmz1t_0843, MetaCyc_GHEJ_1678_MONOMER, MetaCyc_GHEJ_849_MONOMER, MetaCyc_GHEJ_457_MONOMER, Tmz1t_3648, MetaCyc_GHEJ_3612_MONOMER, Tmz1t_0570, MetaCyc_GHEJ_575_MONOMER, Tmz1t_4087, MetaCyc_GHEJ_2317_MONOMER, MetaCyc_GHEJ_4057_MONOMER, Tmz1t_2557, MetaCyc_GHEJ_2493_MONOMER, Tmz1t_1522, Tmz1t_3417, MetaCyc_GHEJ_1533_MONOMER, MetaCyc_GHEJ_3378_MONOMER, Tmz1t_1164, MetaCyc_GHEJ_1171_MONOMER, Tmz1t_1234, MetaCyc_GHEJ_1243_MONOMER, Tmz1t_0982, Tmz1t_2676, MetaCyc_GHEJ_2613_MONOMER, MetaCyc_GHEJ_989_MONOMER, Tmz1t_3701, MetaCyc_GHEJ_3670_MONOMER, Tmz1t_2835, Tmz1t_3471, Tmz1t_1590, Tmz1t_1630, MetaCyc_GHEJ_1647_MONOMER, Tmz1t_1199, MetaCyc_GHEJ_1208_MONOMER, Tmz1t_2872, Tmz1t_3946, MetaCyc_GHEJ_1862_MONOMER, MetaCyc_GHEJ_2923_MONOMER, MetaCyc_GHEJ_3917_MONOMER, MetaCyc_GHEJ_4016_MONOMER, MetaCyc_GHEJ_2810_MONOMER, Tmz1t_0586, MetaCyc_GHEJ_591_MONOMER, Tmz1t_2461, MetaCyc_GHEJ_2397_MONOMER, MetaCyc_GHEJ_756_MONOMER, MetaCyc_GHEJ_1749_MONOMER, MetaCyc_GHEJ_1750_MONOMER, MetaCyc_GHEJ_1963_MONOMER, MetaCyc_GHEJ_3201_MONOMER, MetaCyc_GHEJ_848_MONOMER, MetaCyc_GHEJ_3219_MONOMER, MetaCyc_GHEJ_3298_MONOMER, MetaCyc_GHEJ_526_MONOMER, MetaCyc_GHEJ_2612_MONOMER